modelKMX_hLF (edkerk/pcSecYeastSpecies): Reactions with no subsystem (part 92 of 113)
Organism: an organism or community that the file does not name
17128 reactions and 738 genes.

- 919 ATP + 1838 H2O + 919 GTP + 33 Val-tRNA(Val) + 47 Ile-tRNA(Ile) + 47 Leu-tRNA(Leu) + 4 Trp-tRNA(Trp) + 8 Met-tRNA(Met) + 8 Cys-tRNA(Cys) + 10 His-tRNA(His) + 15 Tyr-tRNA(Tyr) + 27 Ala-tRNA(Ala) + 20 Asn-tRNA(Asn) + 18 Gln-tRNA(Gln) + 19 Gly-tRNA(Gly) + 31 Lys-tRNA(Lys) + 16 Phe-tRNA(Phe) + 20 Pro-tRNA(Pro) + 34 Ser-tRNA(Ser) + 25 Thr-tRNA(Thr) + 38 Asp-tRNA(Asp) + 21 s_0428 + 18 s_0748 => 1838 H+ + 919 ADP + 1838 phosphate + 919 GDP + 33 tRNA(Val), cytoplasmic + 47 tRNA(Ile), cytoplasmic + 47 tRNA(Leu), cytoplasmic + 4 tRNA(Trp), cytoplasmic + 8 tRNA(Met), cytoplasmic + 8 tRNA(Cys), cytoplasmic + 10 tRNA(His), cytoplasmic + 15 tRNA(Tyr), cytoplasmic + 27 tRNA(Ala), cytoplasmic + 20 tRNA(Asn), cytoplasmic + 18 tRNA(Gln), cytoplasmic + 19 tRNA(Gly), cytoplasmic + 31 tRNA(Lys), cytoplasmic + 16 tRNA(Phe), cytoplasmic + 20 tRNA(Pro), cytoplasmic + 34 tRNA(Ser), cytoplasmic + 25 tRNA(Thr), cytoplasmic + 38 tRNA(Asp), cytoplasmic + KLMA 60464 peptide + 21 s_1583 + 18 s_1591 in the cytoplasm. r_KLMA_60464_peptide_translation, no gene assigned.
- 1719 ATP + 3438 H2O + 1719 GTP + 58 Val-tRNA(Val) + 82 Ile-tRNA(Ile) + 92 Leu-tRNA(Leu) + 12 Trp-tRNA(Trp) + 34 Met-tRNA(Met) + 8 Cys-tRNA(Cys) + 14 His-tRNA(His) + 23 Tyr-tRNA(Tyr) + 56 Ala-tRNA(Ala) + 33 Asn-tRNA(Asn) + 33 Gln-tRNA(Gln) + 46 Gly-tRNA(Gly) + 48 Lys-tRNA(Lys) + 41 Phe-tRNA(Phe) + 36 Pro-tRNA(Pro) + 92 Ser-tRNA(Ser) + 58 Thr-tRNA(Thr) + 33 Asp-tRNA(Asp) + 20 s_0428 + 40 s_0748 => 3438 H+ + 1719 ADP + 3438 phosphate + 1719 GDP + 58 tRNA(Val), cytoplasmic + 82 tRNA(Ile), cytoplasmic + 92 tRNA(Leu), cytoplasmic + 12 tRNA(Trp), cytoplasmic + 34 tRNA(Met), cytoplasmic + 8 tRNA(Cys), cytoplasmic + 14 tRNA(His), cytoplasmic + 23 tRNA(Tyr), cytoplasmic + 56 tRNA(Ala), cytoplasmic + 33 tRNA(Asn), cytoplasmic + 33 tRNA(Gln), cytoplasmic + 46 tRNA(Gly), cytoplasmic + 48 tRNA(Lys), cytoplasmic + 41 tRNA(Phe), cytoplasmic + 36 tRNA(Pro), cytoplasmic + 92 tRNA(Ser), cytoplasmic + 58 tRNA(Thr), cytoplasmic + 33 tRNA(Asp), cytoplasmic + KLMA 60465 peptide + 20 s_1583 + 40 s_1591 in the cytoplasm. r_KLMA_60465_peptide_translation, no gene assigned.
- 4467 ATP + 8934 H2O + 4467 GTP + 152 Val-tRNA(Val) + 155 Ile-tRNA(Ile) + 209 Leu-tRNA(Leu) + 25 Trp-tRNA(Trp) + 44 Met-tRNA(Met) + 11 Cys-tRNA(Cys) + 47 His-tRNA(His) + 73 Tyr-tRNA(Tyr) + 167 Ala-tRNA(Ala) + 100 Asn-tRNA(Asn) + 90 Gln-tRNA(Gln) + 146 Gly-tRNA(Gly) + 134 Lys-tRNA(Lys) + 85 Phe-tRNA(Phe) + 107 Pro-tRNA(Pro) + 158 Ser-tRNA(Ser) + 110 Thr-tRNA(Thr) + 121 Asp-tRNA(Asp) + 124 s_0428 + 175 s_0748 => 8934 H+ + 4467 ADP + 8934 phosphate + 4467 GDP + 152 tRNA(Val), cytoplasmic + 155 tRNA(Ile), cytoplasmic + 209 tRNA(Leu), cytoplasmic + 25 tRNA(Trp), cytoplasmic + 44 tRNA(Met), cytoplasmic + 11 tRNA(Cys), cytoplasmic + 47 tRNA(His), cytoplasmic + 73 tRNA(Tyr), cytoplasmic + 167 tRNA(Ala), cytoplasmic + 100 tRNA(Asn), cytoplasmic + 90 tRNA(Gln), cytoplasmic + 146 tRNA(Gly), cytoplasmic + 134 tRNA(Lys), cytoplasmic + 85 tRNA(Phe), cytoplasmic + 107 tRNA(Pro), cytoplasmic + 158 tRNA(Ser), cytoplasmic + 110 tRNA(Thr), cytoplasmic + 121 tRNA(Asp), cytoplasmic + KLMA 60469 peptide + 124 s_1583 + 175 s_1591 in the cytoplasm. r_KLMA_60469_peptide_translation, no gene assigned.
- 1489 ATP + 2978 H2O + 1489 GTP + 42 Val-tRNA(Val) + 35 Ile-tRNA(Ile) + 62 Leu-tRNA(Leu) + 13 Trp-tRNA(Trp) + 20 Met-tRNA(Met) + 14 Cys-tRNA(Cys) + 17 His-tRNA(His) + 24 Tyr-tRNA(Tyr) + 47 Ala-tRNA(Ala) + 31 Asn-tRNA(Asn) + 31 Gln-tRNA(Gln) + 46 Gly-tRNA(Gly) + 69 Lys-tRNA(Lys) + 43 Phe-tRNA(Phe) + 33 Pro-tRNA(Pro) + 35 Ser-tRNA(Ser) + 30 Thr-tRNA(Thr) + 44 Asp-tRNA(Asp) + 37 s_0428 + 71 s_0748 => 2978 H+ + 1489 ADP + 2978 phosphate + 1489 GDP + 42 tRNA(Val), cytoplasmic + 35 tRNA(Ile), cytoplasmic + 62 tRNA(Leu), cytoplasmic + 13 tRNA(Trp), cytoplasmic + 20 tRNA(Met), cytoplasmic + 14 tRNA(Cys), cytoplasmic + 17 tRNA(His), cytoplasmic + 24 tRNA(Tyr), cytoplasmic + 47 tRNA(Ala), cytoplasmic + 31 tRNA(Asn), cytoplasmic + 31 tRNA(Gln), cytoplasmic + 46 tRNA(Gly), cytoplasmic + 69 tRNA(Lys), cytoplasmic + 43 tRNA(Phe), cytoplasmic + 33 tRNA(Pro), cytoplasmic + 35 tRNA(Ser), cytoplasmic + 30 tRNA(Thr), cytoplasmic + 44 tRNA(Asp), cytoplasmic + KLMA 60476 peptide + 37 s_1583 + 71 s_1591 in the cytoplasm. r_KLMA_60476_peptide_translation, no gene assigned.
- 623 ATP + 1246 H2O + 623 GTP + 19 Val-tRNA(Val) + 20 Ile-tRNA(Ile) + 33 Leu-tRNA(Leu) + 4 Trp-tRNA(Trp) + 2 Met-tRNA(Met) + 4 His-tRNA(His) + 14 Tyr-tRNA(Tyr) + 20 Ala-tRNA(Ala) + 11 Asn-tRNA(Asn) + 17 Gln-tRNA(Gln) + 12 Gly-tRNA(Gly) + 35 Lys-tRNA(Lys) + 15 Phe-tRNA(Phe) + 15 Pro-tRNA(Pro) + 17 Ser-tRNA(Ser) + 23 Thr-tRNA(Thr) + 19 Asp-tRNA(Asp) + 4 s_0428 + 27 s_0748 => 1246 H+ + 623 ADP + 1246 phosphate + 623 GDP + 19 tRNA(Val), cytoplasmic + 20 tRNA(Ile), cytoplasmic + 33 tRNA(Leu), cytoplasmic + 4 tRNA(Trp), cytoplasmic + 2 tRNA(Met), cytoplasmic + 4 tRNA(His), cytoplasmic + 14 tRNA(Tyr), cytoplasmic + 20 tRNA(Ala), cytoplasmic + 11 tRNA(Asn), cytoplasmic + 17 tRNA(Gln), cytoplasmic + 12 tRNA(Gly), cytoplasmic + 35 tRNA(Lys), cytoplasmic + 15 tRNA(Phe), cytoplasmic + 15 tRNA(Pro), cytoplasmic + 17 tRNA(Ser), cytoplasmic + 23 tRNA(Thr), cytoplasmic + 19 tRNA(Asp), cytoplasmic + KLMA 60481 peptide + 4 s_1583 + 27 s_1591 in the cytoplasm. r_KLMA_60481_peptide_translation, no gene assigned.
- 1099 ATP + 2198 H2O + 1099 GTP + 45 Val-tRNA(Val) + 25 Ile-tRNA(Ile) + 63 Leu-tRNA(Leu) + 3 Trp-tRNA(Trp) + 9 Met-tRNA(Met) + 5 Cys-tRNA(Cys) + 14 His-tRNA(His) + 22 Tyr-tRNA(Tyr) + 35 Ala-tRNA(Ala) + 23 Asn-tRNA(Asn) + 22 Gln-tRNA(Gln) + 42 Gly-tRNA(Gly) + 39 Lys-tRNA(Lys) + 22 Phe-tRNA(Phe) + 22 Pro-tRNA(Pro) + 42 Ser-tRNA(Ser) + 23 Thr-tRNA(Thr) + 28 Asp-tRNA(Asp) + 21 s_0428 + 44 s_0748 => 2198 H+ + 1099 ADP + 2198 phosphate + 1099 GDP + 45 tRNA(Val), cytoplasmic + 25 tRNA(Ile), cytoplasmic + 63 tRNA(Leu), cytoplasmic + 3 tRNA(Trp), cytoplasmic + 9 tRNA(Met), cytoplasmic + 5 tRNA(Cys), cytoplasmic + 14 tRNA(His), cytoplasmic + 22 tRNA(Tyr), cytoplasmic + 35 tRNA(Ala), cytoplasmic + 23 tRNA(Asn), cytoplasmic + 22 tRNA(Gln), cytoplasmic + 42 tRNA(Gly), cytoplasmic + 39 tRNA(Lys), cytoplasmic + 22 tRNA(Phe), cytoplasmic + 22 tRNA(Pro), cytoplasmic + 42 tRNA(Ser), cytoplasmic + 23 tRNA(Thr), cytoplasmic + 28 tRNA(Asp), cytoplasmic + KLMA 60482 peptide + 21 s_1583 + 44 s_1591 in the cytoplasm. r_KLMA_60482_peptide_translation, no gene assigned.
- 887 ATP + 1774 H2O + 887 GTP + 35 Val-tRNA(Val) + 38 Ile-tRNA(Ile) + 30 Leu-tRNA(Leu) + Trp-tRNA(Trp) + 7 Met-tRNA(Met) + 8 Cys-tRNA(Cys) + 12 His-tRNA(His) + 13 Tyr-tRNA(Tyr) + 40 Ala-tRNA(Ala) + 27 Asn-tRNA(Asn) + 12 Gln-tRNA(Gln) + 27 Gly-tRNA(Gly) + 31 Lys-tRNA(Lys) + 17 Phe-tRNA(Phe) + 14 Pro-tRNA(Pro) + 26 Ser-tRNA(Ser) + 23 Thr-tRNA(Thr) + 34 Asp-tRNA(Asp) + 20 s_0428 + 28 s_0748 => 1774 H+ + 887 ADP + 1774 phosphate + 887 GDP + 35 tRNA(Val), cytoplasmic + 38 tRNA(Ile), cytoplasmic + 30 tRNA(Leu), cytoplasmic + tRNA(Trp), cytoplasmic + 7 tRNA(Met), cytoplasmic + 8 tRNA(Cys), cytoplasmic + 12 tRNA(His), cytoplasmic + 13 tRNA(Tyr), cytoplasmic + 40 tRNA(Ala), cytoplasmic + 27 tRNA(Asn), cytoplasmic + 12 tRNA(Gln), cytoplasmic + 27 tRNA(Gly), cytoplasmic + 31 tRNA(Lys), cytoplasmic + 17 tRNA(Phe), cytoplasmic + 14 tRNA(Pro), cytoplasmic + 26 tRNA(Ser), cytoplasmic + 23 tRNA(Thr), cytoplasmic + 34 tRNA(Asp), cytoplasmic + KLMA 60493 peptide + 20 s_1583 + 28 s_1591 in the cytoplasm. r_KLMA_60493_peptide_translation, no gene assigned.
- 701 ATP + 1402 H2O + 701 GTP + 26 Val-tRNA(Val) + 20 Ile-tRNA(Ile) + 40 Leu-tRNA(Leu) + 3 Trp-tRNA(Trp) + 5 Met-tRNA(Met) + 3 Cys-tRNA(Cys) + 7 His-tRNA(His) + 16 Tyr-tRNA(Tyr) + 20 Ala-tRNA(Ala) + 16 Asn-tRNA(Asn) + 19 Gln-tRNA(Gln) + 25 Gly-tRNA(Gly) + 26 Lys-tRNA(Lys) + 10 Phe-tRNA(Phe) + 16 Pro-tRNA(Pro) + 20 Ser-tRNA(Ser) + 21 Thr-tRNA(Thr) + 25 Asp-tRNA(Asp) + 14 s_0428 + 18 s_0748 => 1402 H+ + 701 ADP + 1402 phosphate + 701 GDP + 26 tRNA(Val), cytoplasmic + 20 tRNA(Ile), cytoplasmic + 40 tRNA(Leu), cytoplasmic + 3 tRNA(Trp), cytoplasmic + 5 tRNA(Met), cytoplasmic + 3 tRNA(Cys), cytoplasmic + 7 tRNA(His), cytoplasmic + 16 tRNA(Tyr), cytoplasmic + 20 tRNA(Ala), cytoplasmic + 16 tRNA(Asn), cytoplasmic + 19 tRNA(Gln), cytoplasmic + 25 tRNA(Gly), cytoplasmic + 26 tRNA(Lys), cytoplasmic + 10 tRNA(Phe), cytoplasmic + 16 tRNA(Pro), cytoplasmic + 20 tRNA(Ser), cytoplasmic + 21 tRNA(Thr), cytoplasmic + 25 tRNA(Asp), cytoplasmic + KLMA 60506 peptide + 14 s_1583 + 18 s_1591 in the cytoplasm. r_KLMA_60506_peptide_translation, no gene assigned.
- 1629 ATP + 3258 H2O + 1629 GTP + 53 Val-tRNA(Val) + 48 Ile-tRNA(Ile) + 74 Leu-tRNA(Leu) + 9 Trp-tRNA(Trp) + 20 Met-tRNA(Met) + 6 Cys-tRNA(Cys) + 16 His-tRNA(His) + 27 Tyr-tRNA(Tyr) + 57 Ala-tRNA(Ala) + 54 Asn-tRNA(Asn) + 28 Gln-tRNA(Gln) + 60 Gly-tRNA(Gly) + 37 Lys-tRNA(Lys) + 47 Phe-tRNA(Phe) + 30 Pro-tRNA(Pro) + 100 Ser-tRNA(Ser) + 44 Thr-tRNA(Thr) + 29 Asp-tRNA(Asp) + 35 s_0428 + 40 s_0748 => 3258 H+ + 1629 ADP + 3258 phosphate + 1629 GDP + 53 tRNA(Val), cytoplasmic + 48 tRNA(Ile), cytoplasmic + 74 tRNA(Leu), cytoplasmic + 9 tRNA(Trp), cytoplasmic + 20 tRNA(Met), cytoplasmic + 6 tRNA(Cys), cytoplasmic + 16 tRNA(His), cytoplasmic + 27 tRNA(Tyr), cytoplasmic + 57 tRNA(Ala), cytoplasmic + 54 tRNA(Asn), cytoplasmic + 28 tRNA(Gln), cytoplasmic + 60 tRNA(Gly), cytoplasmic + 37 tRNA(Lys), cytoplasmic + 47 tRNA(Phe), cytoplasmic + 30 tRNA(Pro), cytoplasmic + 100 tRNA(Ser), cytoplasmic + 44 tRNA(Thr), cytoplasmic + 29 tRNA(Asp), cytoplasmic + KLMA 60507 peptide + 35 s_1583 + 40 s_1591 in the cytoplasm. r_KLMA_60507_peptide_translation, no gene assigned.
- 1381 ATP + 2762 H2O + 1381 GTP + 53 Val-tRNA(Val) + 38 Ile-tRNA(Ile) + 69 Leu-tRNA(Leu) + 6 Trp-tRNA(Trp) + 11 Met-tRNA(Met) + 7 Cys-tRNA(Cys) + 17 His-tRNA(His) + 33 Tyr-tRNA(Tyr) + 49 Ala-tRNA(Ala) + 40 Asn-tRNA(Asn) + 14 Gln-tRNA(Gln) + 55 Gly-tRNA(Gly) + 50 Lys-tRNA(Lys) + 28 Phe-tRNA(Phe) + 39 Pro-tRNA(Pro) + 47 Ser-tRNA(Ser) + 37 Thr-tRNA(Thr) + 43 Asp-tRNA(Asp) + 19 s_0428 + 35 s_0748 => 2762 H+ + 1381 ADP + 2762 phosphate + 1381 GDP + 53 tRNA(Val), cytoplasmic + 38 tRNA(Ile), cytoplasmic + 69 tRNA(Leu), cytoplasmic + 6 tRNA(Trp), cytoplasmic + 11 tRNA(Met), cytoplasmic + 7 tRNA(Cys), cytoplasmic + 17 tRNA(His), cytoplasmic + 33 tRNA(Tyr), cytoplasmic + 49 tRNA(Ala), cytoplasmic + 40 tRNA(Asn), cytoplasmic + 14 tRNA(Gln), cytoplasmic + 55 tRNA(Gly), cytoplasmic + 50 tRNA(Lys), cytoplasmic + 28 tRNA(Phe), cytoplasmic + 39 tRNA(Pro), cytoplasmic + 47 tRNA(Ser), cytoplasmic + 37 tRNA(Thr), cytoplasmic + 43 tRNA(Asp), cytoplasmic + KLMA 60514 peptide + 19 s_1583 + 35 s_1591 in the cytoplasm. r_KLMA_60514_peptide_translation, no gene assigned.
- 581 ATP + 1162 H2O + 581 GTP + 19 Val-tRNA(Val) + 30 Ile-tRNA(Ile) + 21 Leu-tRNA(Leu) + 5 Trp-tRNA(Trp) + 15 Met-tRNA(Met) + 4 Cys-tRNA(Cys) + 7 His-tRNA(His) + 17 Tyr-tRNA(Tyr) + 19 Ala-tRNA(Ala) + 12 Asn-tRNA(Asn) + 6 Gln-tRNA(Gln) + 19 Gly-tRNA(Gly) + 19 Lys-tRNA(Lys) + 15 Phe-tRNA(Phe) + 13 Pro-tRNA(Pro) + 20 Ser-tRNA(Ser) + 19 Thr-tRNA(Thr) + 11 Asp-tRNA(Asp) + 13 s_0428 + 6 s_0748 => 1162 H+ + 581 ADP + 1162 phosphate + 581 GDP + 19 tRNA(Val), cytoplasmic + 30 tRNA(Ile), cytoplasmic + 21 tRNA(Leu), cytoplasmic + 5 tRNA(Trp), cytoplasmic + 15 tRNA(Met), cytoplasmic + 4 tRNA(Cys), cytoplasmic + 7 tRNA(His), cytoplasmic + 17 tRNA(Tyr), cytoplasmic + 19 tRNA(Ala), cytoplasmic + 12 tRNA(Asn), cytoplasmic + 6 tRNA(Gln), cytoplasmic + 19 tRNA(Gly), cytoplasmic + 19 tRNA(Lys), cytoplasmic + 15 tRNA(Phe), cytoplasmic + 13 tRNA(Pro), cytoplasmic + 20 tRNA(Ser), cytoplasmic + 19 tRNA(Thr), cytoplasmic + 11 tRNA(Asp), cytoplasmic + KLMA 60515 peptide + 13 s_1583 + 6 s_1591 in the cytoplasm. r_KLMA_60515_peptide_translation, no gene assigned.
- 1391 ATP + 2782 H2O + 1391 GTP + 59 Val-tRNA(Val) + 43 Ile-tRNA(Ile) + 54 Leu-tRNA(Leu) + 29 Trp-tRNA(Trp) + 19 Met-tRNA(Met) + 16 Cys-tRNA(Cys) + 20 His-tRNA(His) + 39 Tyr-tRNA(Tyr) + 37 Ala-tRNA(Ala) + 37 Asn-tRNA(Asn) + 19 Gln-tRNA(Gln) + 38 Gly-tRNA(Gly) + 38 Lys-tRNA(Lys) + 49 Phe-tRNA(Phe) + 24 Pro-tRNA(Pro) + 50 Ser-tRNA(Ser) + 40 Thr-tRNA(Thr) + 22 Asp-tRNA(Asp) + 29 s_0428 + 33 s_0748 => 2782 H+ + 1391 ADP + 2782 phosphate + 1391 GDP + 59 tRNA(Val), cytoplasmic + 43 tRNA(Ile), cytoplasmic + 54 tRNA(Leu), cytoplasmic + 29 tRNA(Trp), cytoplasmic + 19 tRNA(Met), cytoplasmic + 16 tRNA(Cys), cytoplasmic + 20 tRNA(His), cytoplasmic + 39 tRNA(Tyr), cytoplasmic + 37 tRNA(Ala), cytoplasmic + 37 tRNA(Asn), cytoplasmic + 19 tRNA(Gln), cytoplasmic + 38 tRNA(Gly), cytoplasmic + 38 tRNA(Lys), cytoplasmic + 49 tRNA(Phe), cytoplasmic + 24 tRNA(Pro), cytoplasmic + 50 tRNA(Ser), cytoplasmic + 40 tRNA(Thr), cytoplasmic + 22 tRNA(Asp), cytoplasmic + KLMA 60520 peptide + 29 s_1583 + 33 s_1591 in the cytoplasm. r_KLMA_60520_peptide_translation, no gene assigned.
- 1047 ATP + 2094 H2O + 1047 GTP + 20 Val-tRNA(Val) + 43 Ile-tRNA(Ile) + 58 Leu-tRNA(Leu) + 5 Trp-tRNA(Trp) + 13 Met-tRNA(Met) + 11 Cys-tRNA(Cys) + 13 His-tRNA(His) + 17 Tyr-tRNA(Tyr) + 19 Ala-tRNA(Ala) + 30 Asn-tRNA(Asn) + 29 Gln-tRNA(Gln) + 26 Gly-tRNA(Gly) + 40 Lys-tRNA(Lys) + 23 Phe-tRNA(Phe) + 23 Pro-tRNA(Pro) + 33 Ser-tRNA(Ser) + 32 Thr-tRNA(Thr) + 28 Asp-tRNA(Asp) + 22 s_0428 + 38 s_0748 => 2094 H+ + 1047 ADP + 2094 phosphate + 1047 GDP + 20 tRNA(Val), cytoplasmic + 43 tRNA(Ile), cytoplasmic + 58 tRNA(Leu), cytoplasmic + 5 tRNA(Trp), cytoplasmic + 13 tRNA(Met), cytoplasmic + 11 tRNA(Cys), cytoplasmic + 13 tRNA(His), cytoplasmic + 17 tRNA(Tyr), cytoplasmic + 19 tRNA(Ala), cytoplasmic + 30 tRNA(Asn), cytoplasmic + 29 tRNA(Gln), cytoplasmic + 26 tRNA(Gly), cytoplasmic + 40 tRNA(Lys), cytoplasmic + 23 tRNA(Phe), cytoplasmic + 23 tRNA(Pro), cytoplasmic + 33 tRNA(Ser), cytoplasmic + 32 tRNA(Thr), cytoplasmic + 28 tRNA(Asp), cytoplasmic + KLMA 60527 peptide + 22 s_1583 + 38 s_1591 in the cytoplasm. r_KLMA_60527_peptide_translation, no gene assigned.
- 937 ATP + 1874 H2O + 937 GTP + 30 Val-tRNA(Val) + 32 Ile-tRNA(Ile) + 35 Leu-tRNA(Leu) + 2 Trp-tRNA(Trp) + 10 Met-tRNA(Met) + 3 Cys-tRNA(Cys) + 4 His-tRNA(His) + 8 Tyr-tRNA(Tyr) + 69 Ala-tRNA(Ala) + 18 Asn-tRNA(Asn) + 12 Gln-tRNA(Gln) + 31 Gly-tRNA(Gly) + 38 Lys-tRNA(Lys) + 14 Phe-tRNA(Phe) + 33 Pro-tRNA(Pro) + 34 Ser-tRNA(Ser) + 27 Thr-tRNA(Thr) + 23 Asp-tRNA(Asp) + 14 s_0428 + 31 s_0748 => 1874 H+ + 937 ADP + 1874 phosphate + 937 GDP + 30 tRNA(Val), cytoplasmic + 32 tRNA(Ile), cytoplasmic + 35 tRNA(Leu), cytoplasmic + 2 tRNA(Trp), cytoplasmic + 10 tRNA(Met), cytoplasmic + 3 tRNA(Cys), cytoplasmic + 4 tRNA(His), cytoplasmic + 8 tRNA(Tyr), cytoplasmic + 69 tRNA(Ala), cytoplasmic + 18 tRNA(Asn), cytoplasmic + 12 tRNA(Gln), cytoplasmic + 31 tRNA(Gly), cytoplasmic + 38 tRNA(Lys), cytoplasmic + 14 tRNA(Phe), cytoplasmic + 33 tRNA(Pro), cytoplasmic + 34 tRNA(Ser), cytoplasmic + 27 tRNA(Thr), cytoplasmic + 23 tRNA(Asp), cytoplasmic + KLMA 60529 peptide + 14 s_1583 + 31 s_1591 in the cytoplasm. r_KLMA_60529_peptide_translation, no gene assigned.
- 617 ATP + 1234 H2O + 617 GTP + 14 Val-tRNA(Val) + 24 Ile-tRNA(Ile) + 39 Leu-tRNA(Leu) + 4 Trp-tRNA(Trp) + 9 Met-tRNA(Met) + 3 Cys-tRNA(Cys) + 6 His-tRNA(His) + 15 Tyr-tRNA(Tyr) + 21 Ala-tRNA(Ala) + 18 Asn-tRNA(Asn) + 11 Gln-tRNA(Gln) + 21 Gly-tRNA(Gly) + 22 Lys-tRNA(Lys) + 9 Phe-tRNA(Phe) + 7 Pro-tRNA(Pro) + 36 Ser-tRNA(Ser) + 22 Thr-tRNA(Thr) + 7 Asp-tRNA(Asp) + 11 s_0428 + 9 s_0748 => 1234 H+ + 617 ADP + 1234 phosphate + 617 GDP + 14 tRNA(Val), cytoplasmic + 24 tRNA(Ile), cytoplasmic + 39 tRNA(Leu), cytoplasmic + 4 tRNA(Trp), cytoplasmic + 9 tRNA(Met), cytoplasmic + 3 tRNA(Cys), cytoplasmic + 6 tRNA(His), cytoplasmic + 15 tRNA(Tyr), cytoplasmic + 21 tRNA(Ala), cytoplasmic + 18 tRNA(Asn), cytoplasmic + 11 tRNA(Gln), cytoplasmic + 21 tRNA(Gly), cytoplasmic + 22 tRNA(Lys), cytoplasmic + 9 tRNA(Phe), cytoplasmic + 7 tRNA(Pro), cytoplasmic + 36 tRNA(Ser), cytoplasmic + 22 tRNA(Thr), cytoplasmic + 7 tRNA(Asp), cytoplasmic + KLMA 60531 peptide + 11 s_1583 + 9 s_1591 in the cytoplasm. r_KLMA_60531_peptide_translation, no gene assigned.
- 2043 ATP + 4086 H2O + 2043 GTP + 60 Val-tRNA(Val) + 52 Ile-tRNA(Ile) + 94 Leu-tRNA(Leu) + 17 Trp-tRNA(Trp) + 15 Met-tRNA(Met) + 7 Cys-tRNA(Cys) + 36 His-tRNA(His) + 36 Tyr-tRNA(Tyr) + 73 Ala-tRNA(Ala) + 38 Asn-tRNA(Asn) + 48 Gln-tRNA(Gln) + 71 Gly-tRNA(Gly) + 60 Lys-tRNA(Lys) + 51 Phe-tRNA(Phe) + 51 Pro-tRNA(Pro) + 72 Ser-tRNA(Ser) + 61 Thr-tRNA(Thr) + 50 Asp-tRNA(Asp) + 54 s_0428 + 75 s_0748 => 4086 H+ + 2043 ADP + 4086 phosphate + 2043 GDP + 60 tRNA(Val), cytoplasmic + 52 tRNA(Ile), cytoplasmic + 94 tRNA(Leu), cytoplasmic + 17 tRNA(Trp), cytoplasmic + 15 tRNA(Met), cytoplasmic + 7 tRNA(Cys), cytoplasmic + 36 tRNA(His), cytoplasmic + 36 tRNA(Tyr), cytoplasmic + 73 tRNA(Ala), cytoplasmic + 38 tRNA(Asn), cytoplasmic + 48 tRNA(Gln), cytoplasmic + 71 tRNA(Gly), cytoplasmic + 60 tRNA(Lys), cytoplasmic + 51 tRNA(Phe), cytoplasmic + 51 tRNA(Pro), cytoplasmic + 72 tRNA(Ser), cytoplasmic + 61 tRNA(Thr), cytoplasmic + 50 tRNA(Asp), cytoplasmic + KLMA 60541 peptide + 54 s_1583 + 75 s_1591 in the cytoplasm. r_KLMA_60541_peptide_translation, no gene assigned.
- 597 ATP + 1194 H2O + 597 GTP + 21 Val-tRNA(Val) + 17 Ile-tRNA(Ile) + 28 Leu-tRNA(Leu) + 3 Trp-tRNA(Trp) + 10 Met-tRNA(Met) + 5 Cys-tRNA(Cys) + 5 His-tRNA(His) + 14 Tyr-tRNA(Tyr) + 29 Ala-tRNA(Ala) + 14 Asn-tRNA(Asn) + 12 Gln-tRNA(Gln) + 17 Gly-tRNA(Gly) + 17 Lys-tRNA(Lys) + 9 Phe-tRNA(Phe) + 14 Pro-tRNA(Pro) + 14 Ser-tRNA(Ser) + 17 Thr-tRNA(Thr) + 14 Asp-tRNA(Asp) + 20 s_0428 + 18 s_0748 => 1194 H+ + 597 ADP + 1194 phosphate + 597 GDP + 21 tRNA(Val), cytoplasmic + 17 tRNA(Ile), cytoplasmic + 28 tRNA(Leu), cytoplasmic + 3 tRNA(Trp), cytoplasmic + 10 tRNA(Met), cytoplasmic + 5 tRNA(Cys), cytoplasmic + 5 tRNA(His), cytoplasmic + 14 tRNA(Tyr), cytoplasmic + 29 tRNA(Ala), cytoplasmic + 14 tRNA(Asn), cytoplasmic + 12 tRNA(Gln), cytoplasmic + 17 tRNA(Gly), cytoplasmic + 17 tRNA(Lys), cytoplasmic + 9 tRNA(Phe), cytoplasmic + 14 tRNA(Pro), cytoplasmic + 14 tRNA(Ser), cytoplasmic + 17 tRNA(Thr), cytoplasmic + 14 tRNA(Asp), cytoplasmic + KLMA 60542 peptide + 20 s_1583 + 18 s_1591 in the cytoplasm. r_KLMA_60542_peptide_translation, no gene assigned.
- 1113 ATP + 2226 H2O + 1113 GTP + 19 Val-tRNA(Val) + 34 Ile-tRNA(Ile) + 49 Leu-tRNA(Leu) + 12 Trp-tRNA(Trp) + 15 Met-tRNA(Met) + 3 Cys-tRNA(Cys) + 13 His-tRNA(His) + 28 Tyr-tRNA(Tyr) + 32 Ala-tRNA(Ala) + 22 Asn-tRNA(Asn) + 15 Gln-tRNA(Gln) + 48 Gly-tRNA(Gly) + 41 Lys-tRNA(Lys) + 29 Phe-tRNA(Phe) + 35 Pro-tRNA(Pro) + 25 Ser-tRNA(Ser) + 36 Thr-tRNA(Thr) + 39 Asp-tRNA(Asp) + 19 s_0428 + 42 s_0748 => 2226 H+ + 1113 ADP + 2226 phosphate + 1113 GDP + 19 tRNA(Val), cytoplasmic + 34 tRNA(Ile), cytoplasmic + 49 tRNA(Leu), cytoplasmic + 12 tRNA(Trp), cytoplasmic + 15 tRNA(Met), cytoplasmic + 3 tRNA(Cys), cytoplasmic + 13 tRNA(His), cytoplasmic + 28 tRNA(Tyr), cytoplasmic + 32 tRNA(Ala), cytoplasmic + 22 tRNA(Asn), cytoplasmic + 15 tRNA(Gln), cytoplasmic + 48 tRNA(Gly), cytoplasmic + 41 tRNA(Lys), cytoplasmic + 29 tRNA(Phe), cytoplasmic + 35 tRNA(Pro), cytoplasmic + 25 tRNA(Ser), cytoplasmic + 36 tRNA(Thr), cytoplasmic + 39 tRNA(Asp), cytoplasmic + KLMA 60553 peptide + 19 s_1583 + 42 s_1591 in the cytoplasm. r_KLMA_60553_peptide_translation, no gene assigned.
- 1173 ATP + 2346 H2O + 1173 GTP + 47 Val-tRNA(Val) + 51 Ile-tRNA(Ile) + 56 Leu-tRNA(Leu) + 17 Trp-tRNA(Trp) + 16 Met-tRNA(Met) + 11 Cys-tRNA(Cys) + 6 His-tRNA(His) + 21 Tyr-tRNA(Tyr) + 51 Ala-tRNA(Ala) + 24 Asn-tRNA(Asn) + 17 Gln-tRNA(Gln) + 45 Gly-tRNA(Gly) + 24 Lys-tRNA(Lys) + 26 Phe-tRNA(Phe) + 21 Pro-tRNA(Pro) + 50 Ser-tRNA(Ser) + 40 Thr-tRNA(Thr) + 27 Asp-tRNA(Asp) + 16 s_0428 + 20 s_0748 => 2346 H+ + 1173 ADP + 2346 phosphate + 1173 GDP + 47 tRNA(Val), cytoplasmic + 51 tRNA(Ile), cytoplasmic + 56 tRNA(Leu), cytoplasmic + 17 tRNA(Trp), cytoplasmic + 16 tRNA(Met), cytoplasmic + 11 tRNA(Cys), cytoplasmic + 6 tRNA(His), cytoplasmic + 21 tRNA(Tyr), cytoplasmic + 51 tRNA(Ala), cytoplasmic + 24 tRNA(Asn), cytoplasmic + 17 tRNA(Gln), cytoplasmic + 45 tRNA(Gly), cytoplasmic + 24 tRNA(Lys), cytoplasmic + 26 tRNA(Phe), cytoplasmic + 21 tRNA(Pro), cytoplasmic + 50 tRNA(Ser), cytoplasmic + 40 tRNA(Thr), cytoplasmic + 27 tRNA(Asp), cytoplasmic + KLMA 60556 peptide + 16 s_1583 + 20 s_1591 in the cytoplasm. r_KLMA_60556_peptide_translation, no gene assigned.
- 1001 ATP + 2002 H2O + 1001 GTP + 39 Val-tRNA(Val) + 51 Ile-tRNA(Ile) + 46 Leu-tRNA(Leu) + 10 Trp-tRNA(Trp) + 8 Met-tRNA(Met) + 11 Cys-tRNA(Cys) + 13 His-tRNA(His) + 28 Tyr-tRNA(Tyr) + 34 Ala-tRNA(Ala) + 17 Asn-tRNA(Asn) + 11 Gln-tRNA(Gln) + 32 Gly-tRNA(Gly) + 27 Lys-tRNA(Lys) + 39 Phe-tRNA(Phe) + 16 Pro-tRNA(Pro) + 45 Ser-tRNA(Ser) + 32 Thr-tRNA(Thr) + 14 Asp-tRNA(Asp) + 9 s_0428 + 18 s_0748 => 2002 H+ + 1001 ADP + 2002 phosphate + 1001 GDP + 39 tRNA(Val), cytoplasmic + 51 tRNA(Ile), cytoplasmic + 46 tRNA(Leu), cytoplasmic + 10 tRNA(Trp), cytoplasmic + 8 tRNA(Met), cytoplasmic + 11 tRNA(Cys), cytoplasmic + 13 tRNA(His), cytoplasmic + 28 tRNA(Tyr), cytoplasmic + 34 tRNA(Ala), cytoplasmic + 17 tRNA(Asn), cytoplasmic + 11 tRNA(Gln), cytoplasmic + 32 tRNA(Gly), cytoplasmic + 27 tRNA(Lys), cytoplasmic + 39 tRNA(Phe), cytoplasmic + 16 tRNA(Pro), cytoplasmic + 45 tRNA(Ser), cytoplasmic + 32 tRNA(Thr), cytoplasmic + 14 tRNA(Asp), cytoplasmic + KLMA 60557 peptide + 9 s_1583 + 18 s_1591 in the cytoplasm. r_KLMA_60557_peptide_translation, no gene assigned.
- 1137 ATP + 2274 H2O + 1137 GTP + 55 Val-tRNA(Val) + 42 Ile-tRNA(Ile) + 57 Leu-tRNA(Leu) + 4 Trp-tRNA(Trp) + 22 Met-tRNA(Met) + 10 Cys-tRNA(Cys) + 7 His-tRNA(His) + 21 Tyr-tRNA(Tyr) + 56 Ala-tRNA(Ala) + 20 Asn-tRNA(Asn) + 17 Gln-tRNA(Gln) + 48 Gly-tRNA(Gly) + 28 Lys-tRNA(Lys) + 40 Phe-tRNA(Phe) + 15 Pro-tRNA(Pro) + 50 Ser-tRNA(Ser) + 24 Thr-tRNA(Thr) + 13 Asp-tRNA(Asp) + 13 s_0428 + 26 s_0748 => 2274 H+ + 1137 ADP + 2274 phosphate + 1137 GDP + 55 tRNA(Val), cytoplasmic + 42 tRNA(Ile), cytoplasmic + 57 tRNA(Leu), cytoplasmic + 4 tRNA(Trp), cytoplasmic + 22 tRNA(Met), cytoplasmic + 10 tRNA(Cys), cytoplasmic + 7 tRNA(His), cytoplasmic + 21 tRNA(Tyr), cytoplasmic + 56 tRNA(Ala), cytoplasmic + 20 tRNA(Asn), cytoplasmic + 17 tRNA(Gln), cytoplasmic + 48 tRNA(Gly), cytoplasmic + 28 tRNA(Lys), cytoplasmic + 40 tRNA(Phe), cytoplasmic + 15 tRNA(Pro), cytoplasmic + 50 tRNA(Ser), cytoplasmic + 24 tRNA(Thr), cytoplasmic + 13 tRNA(Asp), cytoplasmic + KLMA 60558 peptide + 13 s_1583 + 26 s_1591 in the cytoplasm. r_KLMA_60558_peptide_translation, no gene assigned.
- 1137 ATP + 2274 H2O + 1137 GTP + 55 Val-tRNA(Val) + 42 Ile-tRNA(Ile) + 57 Leu-tRNA(Leu) + 4 Trp-tRNA(Trp) + 22 Met-tRNA(Met) + 10 Cys-tRNA(Cys) + 7 His-tRNA(His) + 21 Tyr-tRNA(Tyr) + 56 Ala-tRNA(Ala) + 20 Asn-tRNA(Asn) + 17 Gln-tRNA(Gln) + 49 Gly-tRNA(Gly) + 28 Lys-tRNA(Lys) + 40 Phe-tRNA(Phe) + 15 Pro-tRNA(Pro) + 50 Ser-tRNA(Ser) + 24 Thr-tRNA(Thr) + 12 Asp-tRNA(Asp) + 13 s_0428 + 26 s_0748 => 2274 H+ + 1137 ADP + 2274 phosphate + 1137 GDP + 55 tRNA(Val), cytoplasmic + 42 tRNA(Ile), cytoplasmic + 57 tRNA(Leu), cytoplasmic + 4 tRNA(Trp), cytoplasmic + 22 tRNA(Met), cytoplasmic + 10 tRNA(Cys), cytoplasmic + 7 tRNA(His), cytoplasmic + 21 tRNA(Tyr), cytoplasmic + 56 tRNA(Ala), cytoplasmic + 20 tRNA(Asn), cytoplasmic + 17 tRNA(Gln), cytoplasmic + 49 tRNA(Gly), cytoplasmic + 28 tRNA(Lys), cytoplasmic + 40 tRNA(Phe), cytoplasmic + 15 tRNA(Pro), cytoplasmic + 50 tRNA(Ser), cytoplasmic + 24 tRNA(Thr), cytoplasmic + 12 tRNA(Asp), cytoplasmic + KLMA 70001 peptide + 13 s_1583 + 26 s_1591 in the cytoplasm. r_KLMA_70001_peptide_translation, no gene assigned.
- 1045 ATP + 2090 H2O + 1045 GTP + 38 Val-tRNA(Val) + 49 Ile-tRNA(Ile) + 53 Leu-tRNA(Leu) + 3 Trp-tRNA(Trp) + 14 Met-tRNA(Met) + 5 Cys-tRNA(Cys) + 7 His-tRNA(His) + 19 Tyr-tRNA(Tyr) + 34 Ala-tRNA(Ala) + 19 Asn-tRNA(Asn) + 18 Gln-tRNA(Gln) + 35 Gly-tRNA(Gly) + 28 Lys-tRNA(Lys) + 39 Phe-tRNA(Phe) + 20 Pro-tRNA(Pro) + 52 Ser-tRNA(Ser) + 34 Thr-tRNA(Thr) + 14 Asp-tRNA(Asp) + 15 s_0428 + 26 s_0748 => 2090 H+ + 1045 ADP + 2090 phosphate + 1045 GDP + 38 tRNA(Val), cytoplasmic + 49 tRNA(Ile), cytoplasmic + 53 tRNA(Leu), cytoplasmic + 3 tRNA(Trp), cytoplasmic + 14 tRNA(Met), cytoplasmic + 5 tRNA(Cys), cytoplasmic + 7 tRNA(His), cytoplasmic + 19 tRNA(Tyr), cytoplasmic + 34 tRNA(Ala), cytoplasmic + 19 tRNA(Asn), cytoplasmic + 18 tRNA(Gln), cytoplasmic + 35 tRNA(Gly), cytoplasmic + 28 tRNA(Lys), cytoplasmic + 39 tRNA(Phe), cytoplasmic + 20 tRNA(Pro), cytoplasmic + 52 tRNA(Ser), cytoplasmic + 34 tRNA(Thr), cytoplasmic + 14 tRNA(Asp), cytoplasmic + KLMA 70003 peptide + 15 s_1583 + 26 s_1591 in the cytoplasm. r_KLMA_70003_peptide_translation, no gene assigned.
- 1041 ATP + 2082 H2O + 1041 GTP + 38 Val-tRNA(Val) + 36 Ile-tRNA(Ile) + 48 Leu-tRNA(Leu) + 15 Trp-tRNA(Trp) + 19 Met-tRNA(Met) + 14 Cys-tRNA(Cys) + 7 His-tRNA(His) + 23 Tyr-tRNA(Tyr) + 45 Ala-tRNA(Ala) + 26 Asn-tRNA(Asn) + 7 Gln-tRNA(Gln) + 51 Gly-tRNA(Gly) + 14 Lys-tRNA(Lys) + 34 Phe-tRNA(Phe) + 16 Pro-tRNA(Pro) + 47 Ser-tRNA(Ser) + 30 Thr-tRNA(Thr) + 14 Asp-tRNA(Asp) + 18 s_0428 + 18 s_0748 => 2082 H+ + 1041 ADP + 2082 phosphate + 1041 GDP + 38 tRNA(Val), cytoplasmic + 36 tRNA(Ile), cytoplasmic + 48 tRNA(Leu), cytoplasmic + 15 tRNA(Trp), cytoplasmic + 19 tRNA(Met), cytoplasmic + 14 tRNA(Cys), cytoplasmic + 7 tRNA(His), cytoplasmic + 23 tRNA(Tyr), cytoplasmic + 45 tRNA(Ala), cytoplasmic + 26 tRNA(Asn), cytoplasmic + 7 tRNA(Gln), cytoplasmic + 51 tRNA(Gly), cytoplasmic + 14 tRNA(Lys), cytoplasmic + 34 tRNA(Phe), cytoplasmic + 16 tRNA(Pro), cytoplasmic + 47 tRNA(Ser), cytoplasmic + 30 tRNA(Thr), cytoplasmic + 14 tRNA(Asp), cytoplasmic + KLMA 70007 peptide + 18 s_1583 + 18 s_1591 in the cytoplasm. r_KLMA_70007_peptide_translation, no gene assigned.
- 1611 ATP + 3222 H2O + 1611 GTP + 42 Val-tRNA(Val) + 45 Ile-tRNA(Ile) + 73 Leu-tRNA(Leu) + 9 Trp-tRNA(Trp) + 14 Met-tRNA(Met) + 7 Cys-tRNA(Cys) + 33 His-tRNA(His) + 44 Tyr-tRNA(Tyr) + 37 Ala-tRNA(Ala) + 47 Asn-tRNA(Asn) + 33 Gln-tRNA(Gln) + 28 Gly-tRNA(Gly) + 56 Lys-tRNA(Lys) + 32 Phe-tRNA(Phe) + 46 Pro-tRNA(Pro) + 74 Ser-tRNA(Ser) + 35 Thr-tRNA(Thr) + 59 Asp-tRNA(Asp) + 41 s_0428 + 50 s_0748 => 3222 H+ + 1611 ADP + 3222 phosphate + 1611 GDP + 42 tRNA(Val), cytoplasmic + 45 tRNA(Ile), cytoplasmic + 73 tRNA(Leu), cytoplasmic + 9 tRNA(Trp), cytoplasmic + 14 tRNA(Met), cytoplasmic + 7 tRNA(Cys), cytoplasmic + 33 tRNA(His), cytoplasmic + 44 tRNA(Tyr), cytoplasmic + 37 tRNA(Ala), cytoplasmic + 47 tRNA(Asn), cytoplasmic + 33 tRNA(Gln), cytoplasmic + 28 tRNA(Gly), cytoplasmic + 56 tRNA(Lys), cytoplasmic + 32 tRNA(Phe), cytoplasmic + 46 tRNA(Pro), cytoplasmic + 74 tRNA(Ser), cytoplasmic + 35 tRNA(Thr), cytoplasmic + 59 tRNA(Asp), cytoplasmic + KLMA 70014 peptide + 41 s_1583 + 50 s_1591 in the cytoplasm. r_KLMA_70014_peptide_translation, no gene assigned.
- 2189 ATP + 4378 H2O + 2189 GTP + 63 Val-tRNA(Val) + 71 Ile-tRNA(Ile) + 83 Leu-tRNA(Leu) + 13 Trp-tRNA(Trp) + 27 Met-tRNA(Met) + 13 Cys-tRNA(Cys) + 17 His-tRNA(His) + 59 Tyr-tRNA(Tyr) + 83 Ala-tRNA(Ala) + 43 Asn-tRNA(Asn) + 35 Gln-tRNA(Gln) + 55 Gly-tRNA(Gly) + 104 Lys-tRNA(Lys) + 53 Phe-tRNA(Phe) + 50 Pro-tRNA(Pro) + 62 Ser-tRNA(Ser) + 55 Thr-tRNA(Thr) + 69 Asp-tRNA(Asp) + 41 s_0428 + 98 s_0748 => 4378 H+ + 2189 ADP + 4378 phosphate + 2189 GDP + 63 tRNA(Val), cytoplasmic + 71 tRNA(Ile), cytoplasmic + 83 tRNA(Leu), cytoplasmic + 13 tRNA(Trp), cytoplasmic + 27 tRNA(Met), cytoplasmic + 13 tRNA(Cys), cytoplasmic + 17 tRNA(His), cytoplasmic + 59 tRNA(Tyr), cytoplasmic + 83 tRNA(Ala), cytoplasmic + 43 tRNA(Asn), cytoplasmic + 35 tRNA(Gln), cytoplasmic + 55 tRNA(Gly), cytoplasmic + 104 tRNA(Lys), cytoplasmic + 53 tRNA(Phe), cytoplasmic + 50 tRNA(Pro), cytoplasmic + 62 tRNA(Ser), cytoplasmic + 55 tRNA(Thr), cytoplasmic + 69 tRNA(Asp), cytoplasmic + KLMA 70017 peptide + 41 s_1583 + 98 s_1591 in the cytoplasm. r_KLMA_70017_peptide_translation, no gene assigned.
- 511 ATP + 1022 H2O + 511 GTP + 15 Val-tRNA(Val) + 15 Ile-tRNA(Ile) + 25 Leu-tRNA(Leu) + 2 Trp-tRNA(Trp) + 3 Met-tRNA(Met) + Cys-tRNA(Cys) + 4 His-tRNA(His) + 9 Tyr-tRNA(Tyr) + 13 Ala-tRNA(Ala) + 9 Asn-tRNA(Asn) + 10 Gln-tRNA(Gln) + 19 Gly-tRNA(Gly) + 21 Lys-tRNA(Lys) + 19 Phe-tRNA(Phe) + 9 Pro-tRNA(Pro) + 14 Ser-tRNA(Ser) + 15 Thr-tRNA(Thr) + 19 Asp-tRNA(Asp) + 12 s_0428 + 21 s_0748 => 1022 H+ + 511 ADP + 1022 phosphate + 511 GDP + 15 tRNA(Val), cytoplasmic + 15 tRNA(Ile), cytoplasmic + 25 tRNA(Leu), cytoplasmic + 2 tRNA(Trp), cytoplasmic + 3 tRNA(Met), cytoplasmic + tRNA(Cys), cytoplasmic + 4 tRNA(His), cytoplasmic + 9 tRNA(Tyr), cytoplasmic + 13 tRNA(Ala), cytoplasmic + 9 tRNA(Asn), cytoplasmic + 10 tRNA(Gln), cytoplasmic + 19 tRNA(Gly), cytoplasmic + 21 tRNA(Lys), cytoplasmic + 19 tRNA(Phe), cytoplasmic + 9 tRNA(Pro), cytoplasmic + 14 tRNA(Ser), cytoplasmic + 15 tRNA(Thr), cytoplasmic + 19 tRNA(Asp), cytoplasmic + KLMA 70034 peptide + 12 s_1583 + 21 s_1591 in the cytoplasm. r_KLMA_70034_peptide_translation, no gene assigned.
- 711 ATP + 1422 H2O + 711 GTP + 47 Val-tRNA(Val) + 24 Ile-tRNA(Ile) + 20 Leu-tRNA(Leu) + 5 Met-tRNA(Met) + 5 Cys-tRNA(Cys) + 12 His-tRNA(His) + 13 Tyr-tRNA(Tyr) + 24 Ala-tRNA(Ala) + 12 Asn-tRNA(Asn) + 5 Gln-tRNA(Gln) + 35 Gly-tRNA(Gly) + 30 Lys-tRNA(Lys) + 16 Phe-tRNA(Phe) + 17 Pro-tRNA(Pro) + 16 Ser-tRNA(Ser) + 17 Thr-tRNA(Thr) + 22 Asp-tRNA(Asp) + 10 s_0428 + 25 s_0748 => 1422 H+ + 711 ADP + 1422 phosphate + 711 GDP + 47 tRNA(Val), cytoplasmic + 24 tRNA(Ile), cytoplasmic + 20 tRNA(Leu), cytoplasmic + 5 tRNA(Met), cytoplasmic + 5 tRNA(Cys), cytoplasmic + 12 tRNA(His), cytoplasmic + 13 tRNA(Tyr), cytoplasmic + 24 tRNA(Ala), cytoplasmic + 12 tRNA(Asn), cytoplasmic + 5 tRNA(Gln), cytoplasmic + 35 tRNA(Gly), cytoplasmic + 30 tRNA(Lys), cytoplasmic + 16 tRNA(Phe), cytoplasmic + 17 tRNA(Pro), cytoplasmic + 16 tRNA(Ser), cytoplasmic + 17 tRNA(Thr), cytoplasmic + 22 tRNA(Asp), cytoplasmic + KLMA 70044 peptide + 10 s_1583 + 25 s_1591 in the cytoplasm. r_KLMA_70044_peptide_translation, no gene assigned.
- 1231 ATP + 2462 H2O + 1231 GTP + 48 Val-tRNA(Val) + 36 Ile-tRNA(Ile) + 57 Leu-tRNA(Leu) + 9 Trp-tRNA(Trp) + 20 Met-tRNA(Met) + 3 Cys-tRNA(Cys) + 26 His-tRNA(His) + 28 Tyr-tRNA(Tyr) + 24 Ala-tRNA(Ala) + 35 Asn-tRNA(Asn) + 21 Gln-tRNA(Gln) + 46 Gly-tRNA(Gly) + 30 Lys-tRNA(Lys) + 34 Phe-tRNA(Phe) + 35 Pro-tRNA(Pro) + 29 Ser-tRNA(Ser) + 42 Thr-tRNA(Thr) + 40 Asp-tRNA(Asp) + 13 s_0428 + 39 s_0748 => 2462 H+ + 1231 ADP + 2462 phosphate + 1231 GDP + 48 tRNA(Val), cytoplasmic + 36 tRNA(Ile), cytoplasmic + 57 tRNA(Leu), cytoplasmic + 9 tRNA(Trp), cytoplasmic + 20 tRNA(Met), cytoplasmic + 3 tRNA(Cys), cytoplasmic + 26 tRNA(His), cytoplasmic + 28 tRNA(Tyr), cytoplasmic + 24 tRNA(Ala), cytoplasmic + 35 tRNA(Asn), cytoplasmic + 21 tRNA(Gln), cytoplasmic + 46 tRNA(Gly), cytoplasmic + 30 tRNA(Lys), cytoplasmic + 34 tRNA(Phe), cytoplasmic + 35 tRNA(Pro), cytoplasmic + 29 tRNA(Ser), cytoplasmic + 42 tRNA(Thr), cytoplasmic + 40 tRNA(Asp), cytoplasmic + KLMA 70045 peptide + 13 s_1583 + 39 s_1591 in the cytoplasm. r_KLMA_70045_peptide_translation, no gene assigned.
- 1001 ATP + 2002 H2O + 1001 GTP + 36 Val-tRNA(Val) + 52 Ile-tRNA(Ile) + 64 Leu-tRNA(Leu) + 10 Trp-tRNA(Trp) + 22 Met-tRNA(Met) + 9 Cys-tRNA(Cys) + 8 His-tRNA(His) + 13 Tyr-tRNA(Tyr) + 24 Ala-tRNA(Ala) + 16 Asn-tRNA(Asn) + 11 Gln-tRNA(Gln) + 36 Gly-tRNA(Gly) + 23 Lys-tRNA(Lys) + 34 Phe-tRNA(Phe) + 14 Pro-tRNA(Pro) + 47 Ser-tRNA(Ser) + 26 Thr-tRNA(Thr) + 13 Asp-tRNA(Asp) + 14 s_0428 + 28 s_0748 => 2002 H+ + 1001 ADP + 2002 phosphate + 1001 GDP + 36 tRNA(Val), cytoplasmic + 52 tRNA(Ile), cytoplasmic + 64 tRNA(Leu), cytoplasmic + 10 tRNA(Trp), cytoplasmic + 22 tRNA(Met), cytoplasmic + 9 tRNA(Cys), cytoplasmic + 8 tRNA(His), cytoplasmic + 13 tRNA(Tyr), cytoplasmic + 24 tRNA(Ala), cytoplasmic + 16 tRNA(Asn), cytoplasmic + 11 tRNA(Gln), cytoplasmic + 36 tRNA(Gly), cytoplasmic + 23 tRNA(Lys), cytoplasmic + 34 tRNA(Phe), cytoplasmic + 14 tRNA(Pro), cytoplasmic + 47 tRNA(Ser), cytoplasmic + 26 tRNA(Thr), cytoplasmic + 13 tRNA(Asp), cytoplasmic + KLMA 70050 peptide + 14 s_1583 + 28 s_1591 in the cytoplasm. r_KLMA_70050_peptide_translation, no gene assigned.
- 1767 ATP + 3534 H2O + 1767 GTP + 61 Val-tRNA(Val) + 56 Ile-tRNA(Ile) + 78 Leu-tRNA(Leu) + 17 Trp-tRNA(Trp) + 24 Met-tRNA(Met) + 12 Cys-tRNA(Cys) + 19 His-tRNA(His) + 32 Tyr-tRNA(Tyr) + 43 Ala-tRNA(Ala) + 51 Asn-tRNA(Asn) + 27 Gln-tRNA(Gln) + 47 Gly-tRNA(Gly) + 74 Lys-tRNA(Lys) + 34 Phe-tRNA(Phe) + 53 Pro-tRNA(Pro) + 70 Ser-tRNA(Ser) + 48 Thr-tRNA(Thr) + 48 Asp-tRNA(Asp) + 33 s_0428 + 56 s_0748 => 3534 H+ + 1767 ADP + 3534 phosphate + 1767 GDP + 61 tRNA(Val), cytoplasmic + 56 tRNA(Ile), cytoplasmic + 78 tRNA(Leu), cytoplasmic + 17 tRNA(Trp), cytoplasmic + 24 tRNA(Met), cytoplasmic + 12 tRNA(Cys), cytoplasmic + 19 tRNA(His), cytoplasmic + 32 tRNA(Tyr), cytoplasmic + 43 tRNA(Ala), cytoplasmic + 51 tRNA(Asn), cytoplasmic + 27 tRNA(Gln), cytoplasmic + 47 tRNA(Gly), cytoplasmic + 74 tRNA(Lys), cytoplasmic + 34 tRNA(Phe), cytoplasmic + 53 tRNA(Pro), cytoplasmic + 70 tRNA(Ser), cytoplasmic + 48 tRNA(Thr), cytoplasmic + 48 tRNA(Asp), cytoplasmic + KLMA 70077 peptide + 33 s_1583 + 56 s_1591 in the cytoplasm. r_KLMA_70077_peptide_translation, no gene assigned.
- 725 ATP + 1450 H2O + 725 GTP + 43 Val-tRNA(Val) + 29 Ile-tRNA(Ile) + 35 Leu-tRNA(Leu) + 3 Trp-tRNA(Trp) + 6 Met-tRNA(Met) + Cys-tRNA(Cys) + 6 His-tRNA(His) + 11 Tyr-tRNA(Tyr) + 20 Ala-tRNA(Ala) + 18 Asn-tRNA(Asn) + 2 Gln-tRNA(Gln) + 30 Gly-tRNA(Gly) + 29 Lys-tRNA(Lys) + 11 Phe-tRNA(Phe) + 22 Pro-tRNA(Pro) + 21 Ser-tRNA(Ser) + 19 Thr-tRNA(Thr) + 20 Asp-tRNA(Asp) + 10 s_0428 + 26 s_0748 => 1450 H+ + 725 ADP + 1450 phosphate + 725 GDP + 43 tRNA(Val), cytoplasmic + 29 tRNA(Ile), cytoplasmic + 35 tRNA(Leu), cytoplasmic + 3 tRNA(Trp), cytoplasmic + 6 tRNA(Met), cytoplasmic + tRNA(Cys), cytoplasmic + 6 tRNA(His), cytoplasmic + 11 tRNA(Tyr), cytoplasmic + 20 tRNA(Ala), cytoplasmic + 18 tRNA(Asn), cytoplasmic + 2 tRNA(Gln), cytoplasmic + 30 tRNA(Gly), cytoplasmic + 29 tRNA(Lys), cytoplasmic + 11 tRNA(Phe), cytoplasmic + 22 tRNA(Pro), cytoplasmic + 21 tRNA(Ser), cytoplasmic + 19 tRNA(Thr), cytoplasmic + 20 tRNA(Asp), cytoplasmic + KLMA 70082 peptide + 10 s_1583 + 26 s_1591 in the cytoplasm. r_KLMA_70082_peptide_translation, no gene assigned.
- 1271 ATP + 2542 H2O + 1271 GTP + 56 Val-tRNA(Val) + 40 Ile-tRNA(Ile) + 60 Leu-tRNA(Leu) + 18 Trp-tRNA(Trp) + 16 Met-tRNA(Met) + 7 Cys-tRNA(Cys) + 14 His-tRNA(His) + 27 Tyr-tRNA(Tyr) + 45 Ala-tRNA(Ala) + 29 Asn-tRNA(Asn) + 16 Gln-tRNA(Gln) + 36 Gly-tRNA(Gly) + 28 Lys-tRNA(Lys) + 44 Phe-tRNA(Phe) + 23 Pro-tRNA(Pro) + 56 Ser-tRNA(Ser) + 44 Thr-tRNA(Thr) + 23 Asp-tRNA(Asp) + 24 s_0428 + 29 s_0748 => 2542 H+ + 1271 ADP + 2542 phosphate + 1271 GDP + 56 tRNA(Val), cytoplasmic + 40 tRNA(Ile), cytoplasmic + 60 tRNA(Leu), cytoplasmic + 18 tRNA(Trp), cytoplasmic + 16 tRNA(Met), cytoplasmic + 7 tRNA(Cys), cytoplasmic + 14 tRNA(His), cytoplasmic + 27 tRNA(Tyr), cytoplasmic + 45 tRNA(Ala), cytoplasmic + 29 tRNA(Asn), cytoplasmic + 16 tRNA(Gln), cytoplasmic + 36 tRNA(Gly), cytoplasmic + 28 tRNA(Lys), cytoplasmic + 44 tRNA(Phe), cytoplasmic + 23 tRNA(Pro), cytoplasmic + 56 tRNA(Ser), cytoplasmic + 44 tRNA(Thr), cytoplasmic + 23 tRNA(Asp), cytoplasmic + KLMA 70083 peptide + 24 s_1583 + 29 s_1591 in the cytoplasm. r_KLMA_70083_peptide_translation, no gene assigned.
- 1159 ATP + 2318 H2O + 1159 GTP + 49 Val-tRNA(Val) + 36 Ile-tRNA(Ile) + 58 Leu-tRNA(Leu) + 5 Trp-tRNA(Trp) + 14 Met-tRNA(Met) + 9 Cys-tRNA(Cys) + 20 His-tRNA(His) + 15 Tyr-tRNA(Tyr) + 36 Ala-tRNA(Ala) + 28 Asn-tRNA(Asn) + 16 Gln-tRNA(Gln) + 45 Gly-tRNA(Gly) + 34 Lys-tRNA(Lys) + 18 Phe-tRNA(Phe) + 24 Pro-tRNA(Pro) + 31 Ser-tRNA(Ser) + 36 Thr-tRNA(Thr) + 27 Asp-tRNA(Asp) + 26 s_0428 + 52 s_0748 => 2318 H+ + 1159 ADP + 2318 phosphate + 1159 GDP + 49 tRNA(Val), cytoplasmic + 36 tRNA(Ile), cytoplasmic + 58 tRNA(Leu), cytoplasmic + 5 tRNA(Trp), cytoplasmic + 14 tRNA(Met), cytoplasmic + 9 tRNA(Cys), cytoplasmic + 20 tRNA(His), cytoplasmic + 15 tRNA(Tyr), cytoplasmic + 36 tRNA(Ala), cytoplasmic + 28 tRNA(Asn), cytoplasmic + 16 tRNA(Gln), cytoplasmic + 45 tRNA(Gly), cytoplasmic + 34 tRNA(Lys), cytoplasmic + 18 tRNA(Phe), cytoplasmic + 24 tRNA(Pro), cytoplasmic + 31 tRNA(Ser), cytoplasmic + 36 tRNA(Thr), cytoplasmic + 27 tRNA(Asp), cytoplasmic + KLMA 70086 peptide + 26 s_1583 + 52 s_1591 in the cytoplasm. r_KLMA_70086_peptide_translation, no gene assigned.
- 1277 ATP + 2554 H2O + 1277 GTP + 35 Val-tRNA(Val) + 35 Ile-tRNA(Ile) + 57 Leu-tRNA(Leu) + 15 Trp-tRNA(Trp) + 15 Met-tRNA(Met) + 10 Cys-tRNA(Cys) + 18 His-tRNA(His) + 30 Tyr-tRNA(Tyr) + 25 Ala-tRNA(Ala) + 48 Asn-tRNA(Asn) + 20 Gln-tRNA(Gln) + 25 Gly-tRNA(Gly) + 42 Lys-tRNA(Lys) + 32 Phe-tRNA(Phe) + 21 Pro-tRNA(Pro) + 59 Ser-tRNA(Ser) + 42 Thr-tRNA(Thr) + 42 Asp-tRNA(Asp) + 34 s_0428 + 33 s_0748 => 2554 H+ + 1277 ADP + 2554 phosphate + 1277 GDP + 35 tRNA(Val), cytoplasmic + 35 tRNA(Ile), cytoplasmic + 57 tRNA(Leu), cytoplasmic + 15 tRNA(Trp), cytoplasmic + 15 tRNA(Met), cytoplasmic + 10 tRNA(Cys), cytoplasmic + 18 tRNA(His), cytoplasmic + 30 tRNA(Tyr), cytoplasmic + 25 tRNA(Ala), cytoplasmic + 48 tRNA(Asn), cytoplasmic + 20 tRNA(Gln), cytoplasmic + 25 tRNA(Gly), cytoplasmic + 42 tRNA(Lys), cytoplasmic + 32 tRNA(Phe), cytoplasmic + 21 tRNA(Pro), cytoplasmic + 59 tRNA(Ser), cytoplasmic + 42 tRNA(Thr), cytoplasmic + 42 tRNA(Asp), cytoplasmic + KLMA 70102 peptide + 34 s_1583 + 33 s_1591 in the cytoplasm. r_KLMA_70102_peptide_translation, no gene assigned.